EctoFastaAA_SEED_model (natJimenez/eukaryo_methods): ubiquinol-9 biosynthesis (prokaryotic)
Organism: an organism or community that the file does not name
4 reactions and 4 genes.
The model file names no subsystems; reactions are grouped by the subsystem or pathway that their identifiers have in BiGG, VMH, KEGG or MetaCyc, so a group may be only a fragment of its pathway.

- O2 + 2 H+ + 2-methoxy-6-(all-trans-nonaprenyl)phenol -> H2O + 2-methoxy-6-all trans-nonaprenyl-1,4-benzoquinol in the mitochondria_0. RXN-9241 (EC 1.14.3.-), encoded by unknown gene.
- S-Adenosyl-L-methionine + 2-methoxy-6-all trans-nonaprenyl-1,4-benzoquinol -> S-Adenosyl-homocysteine + H+ + 2-methoxy-3-methyl-6-all-trans-nonaprenyl-1,4-benzoquinol in the mitochondria_0. RXN-9242 (EC 2.1.1.201), encoded by CBN78231.1 or CBJ33468.1.
- S-Adenosyl-L-methionine + 3-demethylubiquinol-9 <-> S-Adenosyl-homocysteine + H+ + 2,3-dimethoxy-5-methyl-6-[(2E,6E,10E,14E,18E,22E,26E,30E)-3,7,11,15,19,23,27,31,35-nonamethylhexatriaconta-2,6,10,14,18,22,26,30,34-nonaen-1-yl]benzene-1,4-diol in the mitochondria_0. 3 Demethylubiquinone 9 3 O methyltransferase m0 (EC 2.1.1.64), encoded by CBN74712.1 or CBJ31938.1.
- NADH + O2 + H+ + 2-methoxy-3-methyl-6-all-trans-nonaprenyl-1,4-benzoquinol <-> H2O + NAD + 3-demethylubiquinol-9 in the mitochondria_0. RXN-9243 (EC 1.14.-.-), encoded by unknown gene.

Genes: CBN74712.1, CBJ31938.1, CBN78231.1, CBJ33468.1